Pathway: Microbial metabolism in diverse environments - Ruegeria sp. TM1040 (part 1 of 2)
KEGG pathway sit01120
Organism: Ruegeria sp. TM1040 (Prokaryotes > Bacteria > Alphaproteobacteria > Ruegeria)
The steps and any description are KEGG's general ones. This genome's genes are matched to them by orthology.
Class: Pathway map

Ethylmalonyl pathway (module M00373, complete in this genome):
1. Acetyl-CoA <=> Acetoacetyl-CoA. 2 Acetyl-CoA <=> CoA + Acetoacetyl-CoA (R00238, EC 2.3.1.16, 2.3.1.9). Catalysed by acetyl-CoA C-acetyltransferase: TM1040_0067, TM1040_0361, TM1040_1561, TM1040_2790, TM1040_3026, TM1040_3272, TM1040_3735.
2. Acetoacetyl-CoA <=> (R)-3-Hydroxybutanoyl-CoA. (R)-3-Hydroxybutanoyl-CoA + NADP+ <=> Acetoacetyl-CoA + NADPH + H+ (R01977, EC 1.1.1.36). Catalysed by acetoacetyl-CoA reductase: TM1040_3736.
3. (R)-3-Hydroxybutanoyl-CoA <=> Crotonoyl-CoA. (R)-3-Hydroxybutanoyl-CoA <=> Crotonoyl-CoA + H2O (R03027, EC 4.2.1.55). Catalysed by 3-hydroxybutyryl-CoA dehydratase: TM1040_0588.
4. Crotonoyl-CoA <=> (2S)-Ethylmalonyl-CoA. (2S)-Ethylmalonyl-CoA + NADP+ <=> Crotonoyl-CoA + CO2 + NADPH + H+ (R09291, EC 1.3.1.85). Catalysed by crotonyl-CoA carboxylase/reductase: TM1040_3104.
5. (2S)-Ethylmalonyl-CoA <=> (2R)-Ethylmalonyl-CoA (R09979, EC 5.1.99.1). Catalysed by methylmalonyl-CoA/ethylmalonyl-CoA epimerase: TM1040_0637.
6. (2R)-Ethylmalonyl-CoA <=> (2S)-Methylsuccinyl-CoA (R09292, EC 5.4.99.63). Catalysed by ethylmalonyl-CoA mutase: TM1040_3106.
7. (2S)-Methylsuccinyl-CoA <=> 2-Methylfumaryl-CoA. (2S)-Methylsuccinyl-CoA + Electron-transferring flavoprotein <=> 2-Methylfumaryl-CoA + Reduced electron-transferring flavoprotein (R09293, EC 1.3.8.12). Catalysed by (2S)-methylsuccinyl-CoA dehydrogenase: TM1040_2444.
8. 2-Methylfumaryl-CoA <=> L-erythro-3-Methylmalyl-CoA. L-erythro-3-Methylmalyl-CoA <=> 2-Methylfumaryl-CoA + H2O (R05076, EC 4.2.1.148). Catalysed by 2-methylfumaryl-CoA hydratase: TM1040_3523.
9. L-erythro-3-Methylmalyl-CoA <=> Propanoyl-CoA + Glyoxylate. Propanoyl-CoA + Glyoxylate <=> L-erythro-3-Methylmalyl-CoA (R00934, EC 4.1.3.24). Catalysed by malyl-CoA/(S)-citramalyl-CoA lyase: TM1040_3165.
10. Glyoxylate <=> L-Malyl-CoA. L-Malyl-CoA <=> Acetyl-CoA + Glyoxylate (R00473, EC 4.1.3.24). Catalysed by malyl-CoA/(S)-citramalyl-CoA lyase: TM1040_3165.
11. L-Malyl-CoA <=> (S)-Malate. L-Malyl-CoA + H2O <=> (S)-Malate + CoA (R10612, EC 3.1.2.30). Catalysed by (3S)-malyl-CoA thioesterase: TM1040_3520.
12. From the product of step 9: Propanoyl-CoA <=> (S)-Methylmalonyl-CoA. ATP + Propanoyl-CoA + HCO3- <=> ADP + Orthophosphate + (S)-Methylmalonyl-CoA (R01859, EC 6.4.1.3). Catalysed by propionyl-CoA carboxylase alpha subunit: TM1040_1869; propionyl-CoA carboxylase beta subunit: TM1040_1877.
13. (S)-Methylmalonyl-CoA <=> (R)-Methylmalonyl-CoA. (R)-Methylmalonyl-CoA <=> (S)-Methylmalonyl-CoA (R02765, EC 5.1.99.1). Catalysed by methylmalonyl-CoA/ethylmalonyl-CoA epimerase: TM1040_0637.
14. (R)-Methylmalonyl-CoA <=> Succinyl-CoA (R00833, EC 5.4.99.2). Catalysed by methylmalonyl-CoA mutase: TM1040_1865.

Ectoine biosynthesis, aspartate => ectoine (module M00033, complete in this genome):
1. L-Aspartate <=> 4-Phospho-L-aspartate. ATP + L-Aspartate <=> ADP + 4-Phospho-L-aspartate (R00480, EC 2.7.2.4). Catalysed by aspartate kinase: TM1040_0554, TM1040_1934.
2. 4-Phospho-L-aspartate <=> L-Aspartate 4-semialdehyde. L-Aspartate 4-semialdehyde + Orthophosphate + NADP+ <=> 4-Phospho-L-aspartate + NADPH + H+ (R02291, EC 1.2.1.11). Catalysed by aspartate-semialdehyde dehydrogenase: TM1040_3459.
3. L-Aspartate 4-semialdehyde <=> L-2,4-Diaminobutanoate. L-Glutamate + L-Aspartate 4-semialdehyde <=> 2-Oxoglutarate + L-2,4-Diaminobutanoate (R06977, EC 2.6.1.76). Catalysed by diaminobutyrate-2-oxoglutarate transaminase: TM1040_0552; L-2,4-diaminobutyrate transaminase: TM1040_2691.
4. L-2,4-Diaminobutanoate <=> N(gamma)-Acetyldiaminobutyrate. L-2,4-Diaminobutanoate + Acetyl-CoA <=> N(gamma)-Acetyldiaminobutyrate + CoA (R06978, EC 2.3.1.178). Catalysed by L-2,4-diaminobutyric acid acetyltransferase: TM1040_0551.
5. N(gamma)-Acetyldiaminobutyrate <=> Ectoine. N(gamma)-Acetyldiaminobutyrate <=> H2O + Ectoine (R06979, EC 4.2.1.108). Catalysed by L-ectoine synthase: TM1040_0553.

Pentose phosphate pathway, non-oxidative phase, fructose-6P => ribose-5P (module M00007, complete in this genome):
1. D-Fructose 6-phosphate + D-Glyceraldehyde 3-phosphate <=> D-Erythrose 4-phosphate + D-Xylulose 5-phosphate (R01067, EC 2.2.1.1). Catalysed by transketolase: TM1040_1113.
2. D-Erythrose 4-phosphate + D-Fructose 6-phosphate <=> Sedoheptulose 7-phosphate + D-Glyceraldehyde 3-phosphate. Sedoheptulose 7-phosphate + D-Glyceraldehyde 3-phosphate <=> D-Erythrose 4-phosphate + D-Fructose 6-phosphate (R08575, EC 2.2.1.2). Catalysed by transaldolase: TM1040_2379.
3. Sedoheptulose 7-phosphate + D-Glyceraldehyde 3-phosphate <=> D-Ribose 5-phosphate + D-Xylulose 5-phosphate (R01641, EC 2.2.1.1). Catalysed by transketolase: TM1040_1113.
4. D-Xylulose 5-phosphate <=> D-Ribulose 5-phosphate. D-Ribulose 5-phosphate <=> D-Xylulose 5-phosphate (R01529, EC 5.1.3.1). Catalysed by ribulose-phosphate 3-epimerase: TM1040_3710.
5. D-Ribulose 5-phosphate <=> D-Ribose 5-phosphate. D-Ribose 5-phosphate <=> D-Ribulose 5-phosphate (R01056, EC 5.3.1.6). Catalysed by ribose 5-phosphate isomerase A: TM1040_1960; ribose 5-phosphate isomerase B: TM1040_2314.

Entner-Doudoroff pathway, glucose-6P => glyceraldehyde-3P + pyruvate (module M00008, complete in this genome):
1. beta-D-Glucose 6-phosphate <=> D-Glucono-1,5-lactone 6-phosphate. beta-D-Glucose 6-phosphate + NADP+ <=> D-Glucono-1,5-lactone 6-phosphate + NADPH + H+ (R02736, EC 1.1.1.363, 1.1.1.49). Catalysed by glucose-6-phosphate 1-dehydrogenase: TM1040_0377.
2. D-Glucono-1,5-lactone 6-phosphate <=> 6-Phospho-D-gluconate. D-Glucono-1,5-lactone 6-phosphate + H2O <=> 6-Phospho-D-gluconate (R02035, EC 3.1.1.31). Catalysed by 6-phosphogluconolactonase: TM1040_1330.
3. 6-Phospho-D-gluconate <=> 2-Dehydro-3-deoxy-6-phospho-D-gluconate. 6-Phospho-D-gluconate <=> 2-Dehydro-3-deoxy-6-phospho-D-gluconate + H2O (R02036, EC 4.2.1.12). Catalysed by phosphogluconate dehydratase: TM1040_0376.
4. 2-Dehydro-3-deoxy-6-phospho-D-gluconate <=> D-Glyceraldehyde 3-phosphate + Pyruvate (R05605, EC 4.1.2.14). Catalysed by 2-dehydro-3-deoxyphosphogluconate aldolase / (4S)-4-hydroxy-2-oxoglutarate aldolase: TM1040_0375.

Ectoine degradation, ectoine => aspartate (module M00919, complete in this genome):
1. Ectoine <=> N(alpha)-Acetyl-L-2,4-diaminobutyrate. Ectoine + H2O <=> N(alpha)-Acetyl-L-2,4-diaminobutyrate (R09800, EC 3.5.4.44). Catalysed by ectoine hydrolase: TM1040_1921.
2. N(alpha)-Acetyl-L-2,4-diaminobutyrate <=> L-2,4-Diaminobutanoate. N(alpha)-Acetyl-L-2,4-diaminobutyrate + H2O <=> L-2,4-Diaminobutanoate + Acetate (R09801, EC 3.5.1.125). Catalysed by N2-acetyl-L-2,4-diaminobutanoate deacetylase: TM1040_2694.
3. L-2,4-Diaminobutanoate <=> L-Aspartate 4-semialdehyde. Reaction R06977 (TM1040_0552, TM1040_2691), as in step 3 of module M00033.
4. L-Aspartate 4-semialdehyde <=> L-Aspartate. L-Aspartate 4-semialdehyde + NAD+ + H2O <=> L-Aspartate + NADH + H+ (R09805, EC 1.2.1.-). Catalysed by aspartate-semialdehyde dehydrogenase: TM1040_2692.

CAM (Crassulacean acid metabolism), light (module M00169, complete in this genome):
1. (S)-Malate <=> Pyruvate + CO2. (S)-Malate + NADP+ <=> Pyruvate + CO2 + NADPH + H+ (R00216, EC 1.1.1.40). Catalysed by malate dehydrogenase (oxaloacetate-decarboxylating)(NADP+): TM1040_1573, TM1040_2877.
2. Pyruvate <=> Phosphoenolpyruvate. ATP + Pyruvate + Orthophosphate <=> AMP + Phosphoenolpyruvate + Diphosphate (R00206, EC 2.7.9.1). Catalysed by pyruvate, orthophosphate dikinase: TM1040_2309.

3-Hydroxypropionate bi-cycle (module M00376, partly present):
1. Acetyl-CoA <=> Malonyl-CoA. ATP + Acetyl-CoA + HCO3- <=> ADP + Orthophosphate + Malonyl-CoA (R00742, EC 6.4.1.2). Catalysed by acetyl-CoA carboxylase, biotin carboxylase subunit: TM1040_1518, TM1040_3257; acetyl-CoA carboxylase carboxyl transferase subunit alpha: TM1040_3160; acetyl-CoA carboxylase carboxyl transferase subunit beta: TM1040_2676; acetyl-CoA carboxylase biotin carboxyl carrier protein: TM1040_1517, TM1040_3258.
2. Malonyl-CoA <=> 3-Oxopropanoate. Reaction R00740. No gene is listed for this step.
3. 3-Oxopropanoate <=> 3-Hydroxypropanoate. Reaction R09289. No gene is listed for this step.
4. 3-Hydroxypropanoate <=> 3-Hydroxypropionyl-CoA. Reaction R09286. No gene is listed for this step.
5. 3-Hydroxypropionyl-CoA <=> Propenoyl-CoA. 3-Hydroxypropionyl-CoA <=> Propenoyl-CoA + H2O (R03045, EC 4.2.1.17). Catalysed by 3-hydroxyacyl-CoA dehydrogenase / enoyl-CoA hydratase / 3-hydroxybutyryl-CoA epimerase: TM1040_1562.
6. Propenoyl-CoA <=> Propanoyl-CoA. Propanoyl-CoA + NADP+ <=> Propenoyl-CoA + NADPH + H+ (R00919, EC 1.3.1.-). Catalysed by acrylyl-CoA reductase (NADPH): yhdH (TM1040_1443).
7. Propanoyl-CoA <=> (S)-Methylmalonyl-CoA. Reaction R01859 (TM1040_1869, TM1040_1877), as in step 12 of module M00373.
8. (S)-Methylmalonyl-CoA <=> (R)-Methylmalonyl-CoA. Reaction R02765 (TM1040_0637), as in step 13 of module M00373.
9. (R)-Methylmalonyl-CoA <=> Succinyl-CoA. Reaction R00833 (TM1040_1865), as in step 14 of module M00373.
10. Succinyl-CoA <=> Succinate. Reaction R00406. No gene is listed for this step.
11. Succinate <=> Fumarate. Quinone + Succinate <=> Hydroquinone + Fumarate (R02164, EC 1.3.5.1). Catalysed by succinate dehydrogenase flavoprotein subunit: TM1040_3527; succinate dehydrogenase iron-sulfur subunit: TM1040_3530; succinate dehydrogenase cytochrome b subunit: TM1040_3525; succinate dehydrogenase membrane anchor subunit: TM1040_3526.
12. Fumarate <=> (S)-Malate. (S)-Malate <=> Fumarate + H2O (R01082, EC 4.2.1.2). Catalysed by fumarate hydratase, class II: TM1040_1452.
13. (S)-Malate <=> L-Malyl-CoA. Reaction R00406. No gene is listed for this step.
14. L-Malyl-CoA <=> Acetyl-CoA + Glyoxylate. Reaction R00473 (TM1040_3165), as in step 10 of module M00373.
15. From the product of step 6: Propanoyl-CoA <=> L-erythro-3-Methylmalyl-CoA. Reaction R00934 (TM1040_3165), as in step 9 of module M00373.
16. L-erythro-3-Methylmalyl-CoA <=> 2-Methylfumaryl-CoA. Reaction R05076 (TM1040_3523), as in step 8 of module M00373.
17. 2-Methylfumaryl-CoA <=> 3-Methylfumaryl-CoA. Reaction R09283. No gene is listed for this step.
18. 3-Methylfumaryl-CoA <=> (3S)-Citramalyl-CoA. 3-Methylfumaryl-CoA + H2O <=> (3S)-Citramalyl-CoA (R09282, EC 4.2.1.153). Catalysed by 3-methylfumaryl-CoA hydratase: TM1040_3340.
19. (3S)-Citramalyl-CoA <=> Acetyl-CoA + Pyruvate (R00237, EC 4.1.3.25). Catalysed by malyl-CoA/(S)-citramalyl-CoA lyase: TM1040_3165.

Reductive pentose phosphate cycle (Calvin cycle) (module M00165, partly present):
1. CO2 + D-Ribulose 1,5-bisphosphate <=> 3-Phospho-D-glycerate. Reaction R00024. No gene is listed for this step.
2. 3-Phospho-D-glycerate <=> 3-Phospho-D-glyceroyl phosphate. ATP + 3-Phospho-D-glycerate <=> ADP + 3-Phospho-D-glyceroyl phosphate (R01512, EC 2.7.2.3). Catalysed by phosphoglycerate kinase: TM1040_1084.
3. 3-Phospho-D-glyceroyl phosphate <=> D-Glyceraldehyde 3-phosphate. D-Glyceraldehyde 3-phosphate + Orthophosphate + NAD+ <=> 3-Phospho-D-glyceroyl phosphate + NADH + H+ (R01061, EC 1.2.1.12). Catalysed by glyceraldehyde 3-phosphate dehydrogenase (phosphorylating): TM1040_0417, TM1040_1111, TM1040_2394.
4. D-Glyceraldehyde 3-phosphate <=> Glycerone phosphate (R01015, EC 5.3.1.1). Catalysed by triosephosphate isomerase (TIM): TM1040_0764.
5. D-Glyceraldehyde 3-phosphate + Glycerone phosphate <=> D-Fructose 1,6-bisphosphate. D-Fructose 1,6-bisphosphate <=> Glycerone phosphate + D-Glyceraldehyde 3-phosphate (R01068, EC 4.1.2.13). Catalysed by fructose-bisphosphate aldolase, class I: TM1040_1976; fructose-bisphosphate aldolase, class II: TM1040_3351.
6. D-Fructose 1,6-bisphosphate <=> D-Fructose 6-phosphate. D-Fructose 1,6-bisphosphate + H2O <=> D-Fructose 6-phosphate + Orthophosphate (R00762, EC 3.1.3.11). Catalysed by fructose-1,6-bisphosphatase II / sedoheptulose-1,7-bisphosphatase: TM1040_2165.
7. D-Fructose 6-phosphate + D-Glyceraldehyde 3-phosphate <=> D-Erythrose 4-phosphate + D-Xylulose 5-phosphate. Reaction R01067 (TM1040_1113), as in step 1 of module M00007.
8. D-Erythrose 4-phosphate + Glycerone phosphate <=> Sedoheptulose 1,7-bisphosphate. Sedoheptulose 1,7-bisphosphate <=> Glycerone phosphate + D-Erythrose 4-phosphate (R01829, EC 4.1.2.13). Catalysed by fructose-bisphosphate aldolase, class I: TM1040_1976; fructose-bisphosphate aldolase, class II: TM1040_3351.
9. From the product of step 7: D-Erythrose 4-phosphate + D-Fructose 6-phosphate <=> Sedoheptulose 7-phosphate + D-Glyceraldehyde 3-phosphate. Reaction R08575 (TM1040_2379), as in step 2 of module M00007.
10. From the product of step 8: Sedoheptulose 1,7-bisphosphate <=> Sedoheptulose 7-phosphate. Sedoheptulose 1,7-bisphosphate + H2O <=> Sedoheptulose 7-phosphate + Orthophosphate (R01845, EC 3.1.3.11, 3.1.3.37). Catalysed by fructose-1,6-bisphosphatase II / sedoheptulose-1,7-bisphosphatase: TM1040_2165.
11. Sedoheptulose 7-phosphate + D-Glyceraldehyde 3-phosphate <=> D-Ribose 5-phosphate + D-Xylulose 5-phosphate. Reaction R01641 (TM1040_1113), as in step 3 of module M00007.
12. D-Ribose 5-phosphate <=> D-Ribulose 5-phosphate. Reaction R01056 (TM1040_1960, TM1040_2314), as in step 5 of module M00007.
13. From the product of step 11: D-Xylulose 5-phosphate <=> D-Ribulose 5-phosphate. Reaction R01529 (TM1040_3710), as in step 4 of module M00007.
14. D-Ribulose 5-phosphate <=> D-Ribulose 1,5-bisphosphate. Reaction R01523. No gene is listed for this step.

Methylaspartate cycle (module M00740, partly present):
1. Oxaloacetate + Acetyl-CoA <=> Citrate. Citrate + CoA <=> Acetyl-CoA + H2O + Oxaloacetate (R00351, EC 2.3.3.1). Catalysed by citrate synthase: gltA (TM1040_1132).
2. Citrate <=> cis-Aconitate. Citrate <=> cis-Aconitate + H2O (R01325, EC 4.2.1.3). Catalysed by aconitate hydratase 2 / 2-methylisocitrate dehydratase: TM1040_1026; aconitate hydratase A / 2-methylisocitrate dehydratase: TM1040_1006.
3. cis-Aconitate <=> Isocitrate. Isocitrate <=> cis-Aconitate + H2O (R01900, EC 4.2.1.3). Catalysed by aconitate hydratase 2 / 2-methylisocitrate dehydratase: TM1040_1026; aconitate hydratase A / 2-methylisocitrate dehydratase: TM1040_1006.
4. Isocitrate <=> Oxalosuccinate. Isocitrate + NADP+ <=> Oxalosuccinate + NADPH + H+ (R01899, EC 1.1.1.42). Catalysed by isocitrate dehydrogenase: TM1040_0477.
5. Oxalosuccinate <=> 2-Oxoglutarate. Oxalosuccinate <=> 2-Oxoglutarate + CO2 (R00268, EC 1.1.1.42). Catalysed by isocitrate dehydrogenase: TM1040_0477.
6. 2-Oxoglutarate <=> L-Glutamate. L-Glutamate + NADP+ + H2O <=> 2-Oxoglutarate + Ammonia + NADPH + H+ (R00248, EC 1.4.1.13, 1.4.1.3). Catalysed by glutamate dehydrogenase (NAD(P)+): TM1040_2150; glutamate synthase (NADPH) large chain: TM1040_2823; glutamate synthase (NADPH) small chain: TM1040_2822.
7. L-Glutamate <=> L-threo-3-Methylaspartate. Reaction R00262. No gene is listed for this step.
8. L-threo-3-Methylaspartate <=> Mesaconate. Reaction R03696. No gene is listed for this step.
9. Mesaconate <=> 2-Methylfumaryl-CoA. Reaction R10904. No gene is listed for this step.
10. 2-Methylfumaryl-CoA <=> L-erythro-3-Methylmalyl-CoA. Reaction R05076 (TM1040_3523), as in step 8 of module M00373.
11. L-erythro-3-Methylmalyl-CoA <=> Glyoxylate. Reaction R00934 (TM1040_3165), as in step 9 of module M00373.
12. Glyoxylate + Acetyl-CoA <=> L-Malyl-CoA. Reaction R00473 (TM1040_3165), as in step 10 of module M00373.
13. L-Malyl-CoA <=> (S)-Malate. Reaction R10612 (TM1040_3520), as in step 11 of module M00373.
14. (S)-Malate <=> Oxaloacetate. (S)-Malate + NAD+ <=> Oxaloacetate + NADH + H+ (R00342, EC 1.1.1.37). Catalysed by malate dehydrogenase: TM1040_3517.

Pentose phosphate pathway (Pentose phosphate cycle) (module M00004, partly present):
1. beta-D-Glucose 6-phosphate <=> D-Glucono-1,5-lactone 6-phosphate. Reaction R02736 (TM1040_0377), as in step 1 of module M00008. Alternatively: beta-D-Glucose 6-phosphate + NAD+ <=> D-Glucono-1,5-lactone 6-phosphate + NADH + H+ (R10907, EC 1.1.1.363). Catalysed by glucose-6-phosphate 1-dehydrogenase: TM1040_0377.
2. D-Glucono-1,5-lactone 6-phosphate <=> 6-Phospho-D-gluconate. Reaction R02035 (TM1040_1330), as in step 2 of module M00008.
3. 6-Phospho-D-gluconate <=> D-Ribulose 5-phosphate. Reaction R01528 or R10221. No gene is listed for this step.
4. D-Ribulose 5-phosphate <=> D-Xylulose 5-phosphate. Reaction R01529 (TM1040_3710), as in step 4 of module M00007.
5. From the product of step 3: D-Ribulose 5-phosphate <=> D-Ribose 5-phosphate. Reaction R01056 (TM1040_1960, TM1040_2314), as in step 5 of module M00007.
6. D-Ribose 5-phosphate + D-Xylulose 5-phosphate <=> Sedoheptulose 7-phosphate + D-Glyceraldehyde 3-phosphate. Reaction R01641 (TM1040_1113), as in step 3 of module M00007.
7. Sedoheptulose 7-phosphate + D-Glyceraldehyde 3-phosphate <=> D-Erythrose 4-phosphate + D-Fructose 6-phosphate. Reaction R08575 (TM1040_2379), as in step 2 of module M00007.
8. D-Erythrose 4-phosphate + D-Xylulose 5-phosphate <=> D-Fructose 6-phosphate + D-Glyceraldehyde 3-phosphate. Reaction R01067 (TM1040_1113), as in step 1 of module M00007.
9. D-Fructose 6-phosphate <=> alpha-D-Glucose 6-phosphate. alpha-D-Glucose 6-phosphate <=> D-Fructose 6-phosphate (R13199, EC 5.3.1.9). Catalysed by glucose-6-phosphate isomerase: TM1040_0378.
10. alpha-D-Glucose 6-phosphate <=> beta-D-Glucose 6-phosphate (R02739, EC 5.3.1.9). Catalysed by glucose-6-phosphate isomerase: TM1040_0378.

Reductive citrate cycle (Arnon-Buchanan cycle) (module M00173, partly present):
1. Acetyl-CoA <=> Pyruvate. Reaction R01196 or R10866. No gene is listed for this step.
2. Pyruvate <=> Phosphoenolpyruvate. Reaction R00206 (TM1040_2309), as in step 2 of module M00169.
3. Phosphoenolpyruvate <=> Oxaloacetate. Reaction R00345. No gene is listed for this step.
* Alternative to steps 2-3: Pyruvate <=> Oxaloacetate. ATP + Pyruvate + HCO3- <=> ADP + Orthophosphate + Oxaloacetate (R00344, EC 6.4.1.1). Catalysed by pyruvate carboxylase: TM1040_2028.
4. Oxaloacetate <=> (S)-Malate. Reaction R00342 (TM1040_3517), as in step 14 of module M00740.
5. (S)-Malate <=> Fumarate. Reaction R01082 (TM1040_1452), as in step 12 of module M00376.
6. Fumarate <=> Succinate. Reaction R02164 (TM1040_3527, TM1040_3530, TM1040_3525, TM1040_3526), as in step 11 of module M00376.
7. Succinate <=> Succinyl-CoA. ATP + Succinate + CoA <=> ADP + Orthophosphate + Succinyl-CoA (R00405, EC 6.2.1.5). Catalysed by succinyl-CoA synthetase alpha subunit: TM1040_3512; succinyl-CoA synthetase beta subunit: TM1040_3514.
8. Succinyl-CoA <=> 2-Oxoglutarate. Reaction R01197. No gene is listed for this step.
9. 2-Oxoglutarate <=> Isocitrate. Isocitrate + NADP+ <=> 2-Oxoglutarate + CO2 + NADPH + H+ (R00267, EC 1.1.1.42). Catalysed by isocitrate dehydrogenase: TM1040_0477.
10. Isocitrate <=> cis-Aconitate. Reaction R01900 (TM1040_1026, TM1040_1006), as in step 3 of module M00740.
11. cis-Aconitate <=> Citrate. Reaction R01325 (TM1040_1026, TM1040_1006), as in step 2 of module M00740.
12. Citrate <=> (3S)-Citryl-CoA. Reaction R01322. No gene is listed for this step.
13. (3S)-Citryl-CoA <=> Oxaloacetate + Acetyl-CoA. Reaction R00354. No gene is listed for this step.

Phenylacetate degradation, phenylaxetate => acetyl-CoA/succinyl-CoA (module M00878, partly present):
1. Phenylacetic acid <=> Phenylacetyl-CoA. ATP + Phenylacetic acid + CoA <=> AMP + Diphosphate + Phenylacetyl-CoA (R02539, EC 6.2.1.30). Catalysed by phenylacetate-CoA ligase: paaF (TM1040_0440).
2. Phenylacetyl-CoA <=> 2-(1,2-Epoxy-1,2-dihydrophenyl)acetyl-CoA. Phenylacetyl-CoA + Oxygen + NADPH + H+ <=> 2-(1,2-Epoxy-1,2-dihydrophenyl)acetyl-CoA + H2O + NADP+ (R09838, EC 1.14.13.149). Catalysed by ring-1,2-phenylacetyl-CoA epoxidase subunit PaaA: paaG (TM1040_3724); ring-1,2-phenylacetyl-CoA epoxidase subunit PaaB: TM1040_3725; ring-1,2-phenylacetyl-CoA epoxidase subunit PaaC: paaI (TM1040_3726); ring-1,2-phenylacetyl-CoA epoxidase subunit PaaD: paaJ (TM1040_3727); ring-1,2-phenylacetyl-CoA epoxidase subunit PaaE: paaK (TM1040_3728).
3. 2-(1,2-Epoxy-1,2-dihydrophenyl)acetyl-CoA <=> 2-Oxepin-2(3H)-ylideneacetyl-CoA (R09837, EC 5.3.3.18). Catalysed by 2-(1,2-epoxy-1,2-dihydrophenyl)acetyl-CoA isomerase: TM1040_0438, TM1040_1130.
4. 2-Oxepin-2(3H)-ylideneacetyl-CoA <=> 3-Oxo-5,6-dehydrosuberyl-CoA semialdehyde. 2-Oxepin-2(3H)-ylideneacetyl-CoA + H2O <=> 3-Oxo-5,6-dehydrosuberyl-CoA semialdehyde (R09836, EC 3.3.2.12). Catalysed by oxepin-CoA hydrolase / 3-oxo-5,6-dehydrosuberyl-CoA semialdehyde dehydrogenase: TM1040_0437.
5. 3-Oxo-5,6-dehydrosuberyl-CoA semialdehyde <=> 3-Oxo-5,6-dehydrosuberyl-CoA. 3-Oxo-5,6-dehydrosuberyl-CoA semialdehyde + NADP+ + H2O <=> 3-Oxo-5,6-dehydrosuberyl-CoA + NADPH + H+ (R09820, EC 1.2.1.91). Catalysed by oxepin-CoA hydrolase / 3-oxo-5,6-dehydrosuberyl-CoA semialdehyde dehydrogenase: TM1040_0437.
6. 3-Oxo-5,6-dehydrosuberyl-CoA <=> 5-Carboxy-2-pentenoyl-CoA. 3-Oxo-5,6-dehydrosuberyl-CoA + CoA <=> 5-Carboxy-2-pentenoyl-CoA + Acetyl-CoA (R09839, EC 2.3.1.223). Catalysed by 2-(1,2-epoxy-1,2-dihydrophenyl)acetyl-CoA isomerase: TM1040_0438, TM1040_1130.
7. 5-Carboxy-2-pentenoyl-CoA <=> (3S)-3-Hydroxyadipyl-CoA. 5-Carboxy-2-pentenoyl-CoA + H2O <=> (3S)-3-Hydroxyadipyl-CoA (R06942, EC 4.2.1.17). Catalysed by 3-hydroxyacyl-CoA dehydrogenase / enoyl-CoA hydratase / 3-hydroxybutyryl-CoA epimerase: TM1040_1562.
8. (3S)-3-Hydroxyadipyl-CoA <=> 3-Oxoadipyl-CoA. (3S)-3-Hydroxyadipyl-CoA + NAD+ <=> 3-Oxoadipyl-CoA + NADH + H+ (R06941, EC 1.1.1.157, 1.1.1.35). Catalysed by 3-hydroxybutyryl-CoA dehydrogenase: TM1040_2424; 3-hydroxyacyl-CoA dehydrogenase / enoyl-CoA hydratase / 3-hydroxybutyryl-CoA epimerase: TM1040_1562.
9. 3-Oxoadipyl-CoA <=> Succinyl-CoA. Succinyl-CoA + Acetyl-CoA <=> CoA + 3-Oxoadipyl-CoA (R00829, EC 2.3.1.16). Catalysed by acetyl-CoA acyltransferase: TM1040_0361.

Formaldehyde assimilation, serine pathway (module M00346, partly present):
1. Glycine <=> L-Serine. 5,10-Methylenetetrahydrofolate + Glycine + H2O <=> Tetrahydrofolate + L-Serine (R00945, EC 2.1.2.1). Catalysed by glycine hydroxymethyltransferase: TM1040_1579.
2. L-Serine <=> Hydroxypyruvate. L-Serine + Glyoxylate <=> Hydroxypyruvate + Glycine (R00588, EC 2.6.1.45). Catalysed by alanine-glyoxylate transaminase / serine-glyoxylate transaminase / serine-pyruvate transaminase: TM1040_1983, TM1040_2699.
3. Hydroxypyruvate <=> D-Glycerate. D-Glycerate + NAD+ <=> Hydroxypyruvate + NADH + H+ (R01388, EC 1.1.1.26, 1.1.1.81). Catalysed by glyoxylate reductase: TM1040_0480; glyoxylate/hydroxypyruvate reductase: TM1040_0466.
4. D-Glycerate <=> 2-Phospho-D-glycerate. D-Glycerate + ATP <=> 2-Phospho-D-glycerate + ADP (R08572, EC 2.7.1.165). Catalysed by glycerate 2-kinase: TM1040_3471.
5. 2-Phospho-D-glycerate <=> Phosphoenolpyruvate. 2-Phospho-D-glycerate <=> Phosphoenolpyruvate + H2O (R00658, EC 4.2.1.11). Catalysed by enolase 1/2/3: eno (TM1040_0931).
6. Phosphoenolpyruvate <=> Oxaloacetate. Reaction R00345. No gene is listed for this step.
7. Oxaloacetate <=> (S)-Malate. Reaction R00342 (TM1040_3517), as in step 14 of module M00740.
8. (S)-Malate <=> L-Malyl-CoA. Reaction R01256. No gene is listed for this step.
9. L-Malyl-CoA <=> Glyoxylate. Reaction R00473 (TM1040_3165), as in step 10 of module M00373.
10. Glyoxylate <=> Glycine. Reaction R00588 (TM1040_1983, TM1040_2699), as in step 2 of module M00346.

Galacturonate degradation, bacteria, galacturonate => pyruvate + glyceraldehyde-3P (module M00631, partly present):
1. D-Galacturonate <=> D-Tagaturonate (R01983, EC 5.3.1.12). Catalysed by glucuronate isomerase: TM1040_3865.
2. D-Tagaturonate <=> D-Altronate. Reaction R02555. No gene is listed for this step.
3. D-Altronate <=> 2-Dehydro-3-deoxy-D-gluconate. Reaction R01540. No gene is listed for this step.
4. 2-Dehydro-3-deoxy-D-gluconate <=> 2-Dehydro-3-deoxy-6-phospho-D-gluconate. ATP + 2-Dehydro-3-deoxy-D-gluconate <=> ADP + 2-Dehydro-3-deoxy-6-phospho-D-gluconate (R01541, EC 2.7.1.45). Catalysed by 2-dehydro-3-deoxygluconokinase: TM1040_2753, TM1040_3864.
5. 2-Dehydro-3-deoxy-6-phospho-D-gluconate <=> Pyruvate + D-Glyceraldehyde 3-phosphate. Reaction R05605 (TM1040_0375), as in step 4 of module M00008.

Dimethylsulfoniopropionate (DMSP) degradation, demethylation pathway, DMSP => methanethiol (module M00990, partly present):
1. S,S-Dimethyl-beta-propiothetin <=> 3-(Methylthio)propanoate. S,S-Dimethyl-beta-propiothetin + Tetrahydrofolate <=> 3-(Methylthio)propanoate + 5-Methyltetrahydrofolate (R10333, EC 2.1.1.269). Catalysed by dimethylsulfoniopropionate demethylase: TM1040_1444.
2. 3-(Methylthio)propanoate <=> 3-(Methylthio)propanoyl-CoA. ATP + 3-(Methylthio)propanoate + CoA <=> AMP + Diphosphate + 3-(Methylthio)propanoyl-CoA (R10820, EC 6.2.1.44). Catalysed by 3-(methylthio)propionyl---CoA ligase: TM1040_1170, TM1040_1565.
3. 3-(Methylthio)propanoyl-CoA <=> 3-(Methylthio)acryloyl-CoA. 3-(Methylthio)propanoyl-CoA + Acceptor <=> 3-(Methylthio)acryloyl-CoA + Reduced acceptor (R11130, EC 1.3.99.41). Catalysed by 3-(methylsulfanyl)propanoyl-CoA dehydrogenase: TM1040_1557, TM1040_3059.
4. 3-(Methylthio)acryloyl-CoA <=> Methanethiol + Acetaldehyde. Reaction R10936. No gene is listed for this step.

Further reactions:
* Crotonoyl-CoA <=> (S)-3-Hydroxybutanoyl-CoA. (S)-3-Hydroxybutanoyl-CoA <=> Crotonoyl-CoA + H2O (R03026, EC 4.2.1.17). Catalysed by 3-hydroxyacyl-CoA dehydrogenase / enoyl-CoA hydratase / 3-hydroxybutyryl-CoA epimerase: TM1040_1562.
* (S)-3-Hydroxybutanoyl-CoA <=> Acetoacetyl-CoA. (S)-3-Hydroxybutanoyl-CoA + NAD+ <=> Acetoacetyl-CoA + NADH + H+ (R01975, EC 1.1.1.35). Catalysed by 3-hydroxyacyl-CoA dehydrogenase / enoyl-CoA hydratase / 3-hydroxybutyryl-CoA epimerase: TM1040_1562; 3-hydroxyacyl-CoA dehydrogenase: TM1040_0360.
* 2-Hydroxymuconate <=> gamma-Oxalocrotonate (R03966, EC 5.3.2.6). Catalysed by 4-oxalocrotonate tautomerase: TM1040_3281.
* 2-Hydroxy-5-methyl-cis,cis-muconate <=> 2-Oxo-5-methyl-cis-muconate (R05389, EC 5.3.2.6). Catalysed by 4-oxalocrotonate tautomerase: TM1040_3281.
* 5-Oxopentanoate <=> Glutarate. 5-Oxopentanoate + NAD+ + H2O <=> Glutarate + NADH + H+ (R02401, EC 1.2.1.20). Catalysed by succinate-semialdehyde dehydrogenase / glutarate-semialdehyde dehydrogenase: TM1040_1597, TM1040_2493, TM1040_3263.
* Glutaryl-CoA <=> Crotonoyl-CoA. Glutaryl-CoA + Electron-transferring flavoprotein <=> Crotonoyl-CoA + Reduced electron-transferring flavoprotein + CO2 (R02488, EC 1.3.8.6). Catalysed by glutaryl-CoA dehydrogenase: TM1040_1255.
* D-Lysine <=> 6-Amino-2-oxohexanoate (R13034). Catalysed by D-lysine oxidase: TM1040_2064.
* Delta1-Piperideine-2-carboxylate <=> L-Pipecolate. L-Pipecolate + NADP+ <=> Delta1-Piperideine-2-carboxylate + NADPH + H+ (R02203, EC 1.5.1.21). Catalysed by delta1-piperideine-2-carboxylate reductase: TM1040_3323.
* L-Pipecolate <=> (S)-2,3,4,5-Tetrahydropyridine-2-carboxylate. (S)-2,3,4,5-Tetrahydropyridine-2-carboxylate <=> L-Pipecolate (R08414). Catalysed by L-pipecolate oxidase: TM1040_2111.
* L-2-Aminoadipate 6-semialdehyde <=> L-2-Aminoadipate (R13037). Catalysed by L-aminoadipate-semialdehyde dehydrogenase: TM1040_2655.
* trans-Cinnamate <=> cis-3-(3-Carboxyethenyl)-3,5-cyclohexadiene-1,2-diol. trans-Cinnamate + Oxygen + NADH + H+ <=> cis-3-(3-Carboxyethenyl)-3,5-cyclohexadiene-1,2-diol + NAD+ (R06783, EC 1.14.12.19). Catalysed by 3-phenylpropionate/trans-cinnamate dioxygenase ferredoxin reductase component: TM1040_2471.
* trans-3-Hydroxycinnamate <=> trans-2,3-Dihydroxycinnamate. trans-3-Hydroxycinnamate + Oxygen + NADH + H+ <=> trans-2,3-Dihydroxycinnamate + H2O + NAD+ (R06787, EC 1.14.13.127). Catalysed by 3-(3-hydroxy-phenyl)propionate hydroxylase: TM1040_2624.
* Acetate <=> Acetyl-CoA. ATP + Acetate + CoA <=> AMP + Diphosphate + Acetyl-CoA (R00235, EC 6.2.1.1). Catalysed by acetyl-CoA synthetase: TM1040_0735, TM1040_1489.
* Formate + Tetrahydrofolate <=> 10-Formyltetrahydrofolate. Tetrahydrofolate + Formate + ATP <=> ADP + Orthophosphate + 10-Formyltetrahydrofolate (R00943, EC 6.3.4.3). Catalysed by formate--tetrahydrofolate ligase: TM1040_2358.
* 10-Formyltetrahydrofolate <=> 5,10-Methenyltetrahydrofolate. 5,10-Methenyltetrahydrofolate + H2O <=> 10-Formyltetrahydrofolate + H+ (R01655, EC 3.5.4.9). Catalysed by methylenetetrahydrofolate dehydrogenase (NADP+) / methenyltetrahydrofolate cyclohydrolase: TM1040_2356.
* 5,10-Methenyltetrahydrofolate <=> 5,10-Methylenetetrahydrofolate. 5,10-Methylenetetrahydrofolate + NADP+ <=> 5,10-Methenyltetrahydrofolate + NADPH (R01220, EC 1.5.1.5). Catalysed by methylenetetrahydrofolate dehydrogenase (NADP+) / methenyltetrahydrofolate cyclohydrolase: TM1040_2356.
* 5,10-Methylenetetrahydrofolate <=> 5-Methyltetrahydrofolate. 5-Methyltetrahydrofolate + NAD+ <=> 5,10-Methylenetetrahydrofolate + NADH + H+ (R07168, EC 1.5.1.54). Catalysed by methylenetetrahydrofolate reductase (NADH): TM1040_1185, TM1040_1700.
* Maleic acid <=> Fumarate (R01087, EC 5.2.1.1). Catalysed by maleate isomerase: TM1040_2711.
* (2R)-3-Sulfolactate <=> 3-Sulfopyruvate. (2R)-3-Sulfolactate + NAD+ <=> 3-Sulfopyruvate + NADH + H+ (R07136, EC 1.1.1.37). Catalysed by malate dehydrogenase: TM1040_3517.
* D-Galactonate <=> 2-Dehydro-3-deoxy-D-galactonate. D-Galactonate <=> 2-Dehydro-3-deoxy-D-galactonate + H2O (R03033, EC 4.2.1.6). Catalysed by galactonate dehydratase: TM1040_3673.
* 2-Hydroxy-5-carboxymethylmuconate semialdehyde <=> 5-Carboxymethyl-2-hydroxymuconate. 2-Hydroxy-5-carboxymethylmuconate semialdehyde + NAD+ + H2O <=> 5-Carboxymethyl-2-hydroxymuconate + NADH + H+ (R04418, EC 1.2.1.60). Catalysed by 5-carboxymethyl-2-hydroxymuconic-semialdehyde dehydrogenase: TM1040_3468.
* 5-Carboxymethyl-2-hydroxymuconate <=> 5-Carboxy-2-oxohept-3-enedioate (R04379, EC 5.3.3.10). Catalysed by 5-carboxymethyl-2-hydroxymuconate isomerase: TM1040_3469.
* Trimethylamine <=> 2-(Methylthio)ethanesulfonate. Trimethylamine + Coenzyme M <=> 2-(Methylthio)ethanesulfonate + Dimethylamine (R09124, EC 2.1.1.250). Catalysed by trimethylamine---corrinoid protein Co-methyltransferase: TM1040_1374, TM1040_2171.
* S,S-Dimethyl-beta-propiothetin <=> Dimethyl sulfide + Acrylic acid (R02574, EC 4.4.1.3). Catalysed by dimethylpropiothetin dethiomethylase: TM1040_1016.
* 3-Oxopropanoate <=> Acetyl-CoA. 3-Oxopropanoate + CoA + NAD+ <=> Acetyl-CoA + CO2 + NADH + H+ (R00705, EC 1.2.1.18, 1.2.1.27). Catalysed by malonate-semialdehyde dehydrogenase (acetylating) / methylmalonate-semialdehyde dehydrogenase: TM1040_1106.
* 3-Oxopropanoate <=> Acetyl-CoA. 3-Oxopropanoate + CoA + NADP+ <=> Acetyl-CoA + CO2 + NADPH + H+ (R00706, EC 1.2.1.18). Catalysed by malonate-semialdehyde dehydrogenase (acetylating) / methylmalonate-semialdehyde dehydrogenase: TM1040_1106.
* Oxaloacetate <=> Phosphoenolpyruvate. ATP + Oxaloacetate <=> ADP + Phosphoenolpyruvate + CO2 (R00341, EC 4.1.1.49). Catalysed by phosphoenolpyruvate carboxykinase (ATP): TM1040_2442.
* Sulfate <=> Adenylyl sulfate. ATP + Sulfate <=> Diphosphate + Adenylyl sulfate (R00529, EC 2.7.7.4). Catalysed by sulfate adenylyltransferase: TM1040_0612.
* 3'-Phosphoadenylyl sulfate <=> Sulfite. Thioredoxin + 3'-Phosphoadenylyl sulfate <=> Thioredoxin disulfide + Sulfite + Adenosine 3',5'-bisphosphate (R02021, EC 1.8.4.8). Catalysed by phosphoadenosine phosphosulfate reductase: cysH (TM1040_1759).
* Sulfite <=> Hydrogen sulfide. Hydrogen sulfide + 3 NADP+ + 3 H2O <=> Sulfite + 3 NADPH + 3 H+ (R00858, EC 1.8.1.2). Catalysed by sulfite reductase (NADPH) hemoprotein beta-component: TM1040_1758.
* 2-Oxo-2,3-dihydrofuran-5-acetate <=> 3-Oxoadipate. 2-Oxo-2,3-dihydrofuran-5-acetate + H2O <=> 3-Oxoadipate (R02991, EC 3.1.1.24). Catalysed by 3-oxoadipate enol-lactonase: TM1040_0560, TM1040_3567.
* (Z)-But-2-ene-1,2,3-tricarboxylate <=> (2S,3R)-3-Hydroxybutane-1,2,3-tricarboxylate. (2S,3R)-3-Hydroxybutane-1,2,3-tricarboxylate <=> (Z)-But-2-ene-1,2,3-tricarboxylate + H2O (R04425, EC 4.2.1.99). Catalysed by aconitate hydratase 2 / 2-methylisocitrate dehydratase: TM1040_1026; aconitate hydratase A / 2-methylisocitrate dehydratase: TM1040_1006.
* Acetaldehyde <=> Acetate. Acetaldehyde + NAD+ + H2O <=> Acetate + NADH + H+ (R00710, EC 1.2.1.3). Catalysed by aldehyde dehydrogenase (NAD+): TM1040_0074, TM1040_0096, TM1040_0847, TM1040_3321.
* Acetaldehyde <=> Acetate. Acetaldehyde + NADP+ + H2O <=> Acetate + NADPH + H+ (R00711, EC 1.2.1.-). Catalysed by aldehyde dehydrogenase: TM1040_3621.
* Glycolate <=> Glyoxylate. Glycolate + NADP+ <=> Glyoxylate + NADPH + H+ (R00465, EC 1.1.1.79). Catalysed by glyoxylate/hydroxypyruvate reductase: TM1040_0466.
